One subsystem of SRR9222239.asm1 (Gibbons-Lab/2021_microbiome_course_data), a genome-scale metabolic model of an organism or community that the file does not name: 103 reactions and 46 genes.
The model file names no subsystems; reactions are grouped by the subsystem or pathway that their identifiers have in BiGG, VMH, KEGG or MetaCyc, so a group may be only a fragment of its pathway.

1. 2',3'-cyclic-nucleotide phosphodiesterase (UMP) (periplasm), EC 3.1.4.16
   2',3'-Cyclic UMP + H2O => 3 UMP + H+  (periplasm)
   Genes: k141_133_10
   Rhea 27878, 27879; KEGG R03538; MetaNetX MNXR94723

2. 3'-nucleotidase (UMP) (periplasm), EC 3.1.3.6
   3 UMP + H2O => Phosphate + Uridine  (periplasm)
   Genes: k141_133_10
   Rhea 27890, 27891; KEGG R01877; MetaNetX MNXR94932

3. 2',3'-cyclic-nucleotide phosphodiesterase (CMP) (periplasm), EC 3.1.4.16
   2',3'-Cyclic CMP + H2O => 3 CMP + H+  (periplasm)
   Genes: k141_133_10
   Rhea 27882, 27883; KEGG R03929; MetaNetX MNXR94724

4. 3'-nucleotidase (CMP) (periplasm), EC 3.1.3.6
   3 CMP + H2O => Cytidine + Phosphate  (periplasm)
   Genes: k141_133_10
   Rhea 27894, 27895; KEGG R02370; MetaNetX MNXR94934

5. 2',3'-cyclic-nucleotide phosphodiesterase (AMP) (periplasm), EC 3.1.4.16
   2',3'-Cyclic AMP + H2O => 3 AMP + H+  (periplasm)
   Genes: k141_133_10
   Rhea 27886, 27887; KEGG R03537; MetaNetX MNXR94722

6. 3'-nucleotidase (AMP) (periplasm), EC 3.1.3.6
   3 AMP + H2O => Adenosine + Phosphate  (periplasm)
   Genes: k141_133_10
   Rhea 27898, 27899; KEGG R01562; MetaNetX MNXR94935

7. 2',3'-cyclic-nucleotide phosphodiesterase (GMP) (periplasm), EC 3.1.4.16
   2',3'-Cyclic GMP + H2O => Guanosine 3 phosphate + H+  (periplasm)
   Genes: k141_133_10
   Rhea 27858, 27859; KEGG R05135; MetaNetX MNXR94725

8. 3'-nucleotidase (GMP) (periplasm), EC 3.1.3.6
   Guanosine 3 phosphate + H2O => Guanosine + Phosphate  (periplasm)
   Genes: k141_133_10
   Rhea 27862, 27863; KEGG R02148; MetaNetX MNXR94936

9. Adenylate kinase, EC 2.7.4.3
   AMP + ATP <=> 2 ADP  (cytosol)
   Genes: k141_8_8
   Rhea 12973, 12974; KEGG R00127; MetaNetX MNXR95450

10. Adentylate kinase (GTP), EC 2.7.4.10, 2.7.4.4
   AMP + GTP <=> ADP + GDP  (cytosol)
   Genes: k141_15_66 or k141_8_8
   Rhea 29863, 29864; MetaNetX MNXR95452

11. ADPribose diphosphatase, EC 3.6.1.13
   ADPribose + H2O => AMP + 2 H+ + Alpha-D-Ribose 5-phosphate  (cytosol)
   Genes: k141_155_5 or k141_158_26 or k141_74_19
   MetaNetX MNXR95480

12. Ap4A synthetase, EC 2.7.7
   2 ATP + H+ => P1,P4-Bis(5'-adenosyl) tetraphosphate + Diphosphate  (cytosol)
   Genes: k141_27_18
   Rhea 34935, 34936; MetaNetX MNXR95858

13. Ap4A hydrolase, EC 3.6.1.41
   P1,P4-Bis(5'-adenosyl) tetraphosphate + H2O => 2 ADP + 2 H+  (cytosol)
   Rhea 24252, 24253; KEGG R00125; MetaNetX MNXR95856

14. ATP amine hydrolysis (spontaneous), EC 3.5.4.17, 3.5.4.18
   ATP + H2O + H+ => ITP + Ammonium  (cytosol)
   Genes: none (spontaneous)
   Rhea 13037, 13038; KEGG R00088; MetaNetX MNXR96130

15. Adentylate kinase (ITP)
   AMP + ITP <=> ADP + IDP  (cytosol)
   Genes: k141_8_8
   Rhea 29867, 29868; MetaNetX MNXR95453

16. Nucleoside-triphosphatase (ITP), EC 3.6.1.5
   H2O + ITP => H+ + IDP + Phosphate  (cytosol)
   Genes: k141_19_84
   Rhea 28330, 28331; KEGG R00719; MetaNetX MNXR100892

17. Nucleoside triphosphate pyrophosphorylase (itp), EC 3.6.1.-, 3.6.1.8, 3.6.1.9
   H2O + ITP => H+ + IMP + Diphosphate  (cytosol)
   Genes: k141_94_98
   Rhea 29399, 29400; KEGG R00720; MetaNetX MNXR102056

18. 5'-nucleotidase (IMP), EC 3.1.3.5, 3.1.3.99
   H2O + IMP => Inosine + Phosphate  (cytosol)
   Genes: k141_73_4
   Rhea 27718, 27719; KEGG R01126; MetaNetX MNXR102030

19. Purine-nucleoside phosphorylase (Inosine), EC 2.4.2.1, 2.4.2.15
   Inosine + Phosphate <=> Hypoxanthine + Alpha-D-Ribose 1-phosphate  (cytosol)
   Genes: k141_58_5 or k141_58_8
   Rhea 27646, 27647; KEGG R01863; MetaNetX MNXR103347

20. Hypoxanthine phosphoribosyltransferase (Hypoxanthine), EC 2.4.2.8
   Hypoxanthine + 5-Phospho-alpha-D-ribose 1-diphosphate => IMP + Diphosphate  (cytosol)
   Genes: k141_110_16
   Rhea 17973, 17974; KEGG R01132; MetaNetX MNXR100752

21. Purine-nucleoside phosphorylase (Deoxyinosine), EC 2.4.2.1, 2.4.2.4
   Deoxyinosine + Phosphate <=> 2-Deoxy-D-ribose 1-phosphate + Hypoxanthine  (cytosol)
   Genes: k141_58_5 or k141_58_8
   Rhea 27750, 27751; KEGG R02748; MetaNetX MNXR103348

22. Deoxyuridine phosphorylase, EC 2.4.2.1, 2.4.2.2, 2.4.2.3, 2.4.2.4
   Deoxyuridine + Phosphate <=> 2-Deoxy-D-ribose 1-phosphate + Uracil  (cytosol)
   Genes: k141_58_5 or k141_58_8 or k141_78_14
   Rhea 22824, 22825; KEGG R02484; MetaNetX MNXR97818

23. Purine-nucleoside phosphorylase (Deoxyadenosine), EC 2.4.2.1
   Deoxyadenosine + Phosphate <=> 2-Deoxy-D-ribose 1-phosphate + Adenine  (cytosol)
   Genes: k141_58_5 or k141_58_8
   Rhea 27742, 27743; KEGG R02557; MetaNetX MNXR103344

24. Purine-nucleoside phosphorylase (Deoxyguanosine), EC 2.4.2.1, 2.4.2.4
   Deoxyguanosine + Phosphate <=> 2-Deoxy-D-ribose 1-phosphate + Guanine  (cytosol)
   Genes: k141_58_5 or k141_58_8
   Rhea 27738, 27739; KEGG R01969; MetaNetX MNXR103346

25. Thymidine phosphorylase, EC 2.4.2.2, 2.4.2.4
   Phosphate + Thymidine <=> 2-Deoxy-D-ribose 1-phosphate + Thymine  (cytosol)
   Genes: k141_58_5 or k141_78_14
   Rhea 16037, 16038; KEGG R01570; MetaNetX MNXR104887

26. Guanine phosphoribosyltransferase, EC 2.4.2.22, 2.4.2.7, 2.4.2.8
   Guanine + 5-Phospho-alpha-D-ribose 1-diphosphate => GMP + Diphosphate  (cytosol)
   Genes: k141_110_16 or k141_73_8 or k141_93_9
   Rhea 25424, 25425; KEGG R01229; MetaNetX MNXR100409

27. Guanylate kinase (GMP:ATP), EC 2.7.4.8
   ATP + GMP <=> ADP + GDP  (cytosol)
   Genes: k141_15_66
   Rhea 20780, 20781; KEGG R00332; MetaNetX MNXR100144

28. 5'-nucleotidase (GMP), EC 3.1.3.5
   GMP + H2O => Guanosine + Phosphate  (cytosol)
   Genes: k141_133_10 or k141_61_32 or k141_73_4
   Rhea 27714, 27715; KEGG R01227; MetaNetX MNXR100381

29. Purine-nucleoside phosphorylase (Guanosine), EC 2.4.2.1, 2.4.2.15
   Guanosine + Phosphate <=> Guanine + Alpha-D-Ribose 1-phosphate  (cytosol)
   Genes: k141_58_5 or k141_58_8
   Rhea 13233, 13234; KEGG R02147; MetaNetX MNXR103345

30. Purine-nucleoside phosphorylase (Adenosine), EC 2.4.2.1
   Adenosine + Phosphate <=> Adenine + Alpha-D-Ribose 1-phosphate  (cytosol)
   Genes: k141_158_24 or k141_58_5 or k141_58_8
   Rhea 27642, 27643; KEGG R01561; MetaNetX MNXR103343

31. Adenine phosphoribosyltransferase, EC 2.4.2.7, 2.4.2.8
   Adenine + 5-Phospho-alpha-D-ribose 1-diphosphate => AMP + Diphosphate  (cytosol)
   Genes: k141_110_16 or k141_19_79 or k141_73_8 or k141_93_9
   Rhea 16609, 16610; KEGG R00190; MetaNetX MNXR95482

32. Purine-nucleoside phosphorylase (Xanthosine), EC 2.4.2.-, 2.4.2.1
   Phosphate + Xanthosine <=> Alpha-D-Ribose 1-phosphate + Xanthine  (cytosol)
   Genes: k141_58_5 or k141_58_8
   Rhea 27638, 27639; KEGG R02297; MetaNetX MNXR103349

33. Pyrimidine-nucleoside phosphorylase (uracil), EC 2.4.2.2, 2.4.2.3
   Phosphate + Uridine <=> Alpha-D-Ribose 1-phosphate + Uracil  (cytosol)
   Genes: k141_58_8 or k141_78_14
   Rhea 24388, 24389; KEGG R01876; MetaNetX MNXR103377

34. Uracil phosphoribosyltransferase, EC 2.4.2.9
   5-Phospho-alpha-D-ribose 1-diphosphate + Uracil => Diphosphate + UMP  (cytosol)
   Genes: k141_124_6 or k141_94_176
   Rhea 13017, 13018; KEGG R00966; MetaNetX MNXR105142

35. 5'-nucleotidase (UMP), EC 3.1.3.5
   H2O + UMP => Phosphate + Uridine  (cytosol)
   Genes: k141_133_10 or k141_61_32 or k141_73_4
   Rhea 29359, 29360; KEGG R00963; MetaNetX MNXR102032

36. Uridine kinase  ATPUridine, EC 2.7.1.213, 2.7.1.48
   ATP + Uridine => ADP + H+ + UMP  (cytosol)
   Genes: k141_144_51
   Rhea 16825, 16826; KEGG R00964; MetaNetX MNXR105162

37. UMP kinase, EC 2.7.4.14, 2.7.4.22, 2.7.4.4
   ATP + UMP <=> ADP + UDP  (cytosol)
   Genes: k141_39_56 or k141_74_27 or (k141_39_56 and k141_74_27)
   Rhea 24400, 24401; KEGG R00158; MetaNetX MNXR105118

38. Uridine kinase (GTP:Uridine), EC 2.7.1.48
   GTP + Uridine => GDP + H+ + UMP  (cytosol)
   Genes: k141_144_51
   Rhea 27650, 27651; KEGG R00968; MetaNetX MNXR105163

39. Xanthine phosphoribosyltransferase, EC 2.4.2.22, 2.4.2.8
   5-Phospho-alpha-D-ribose 1-diphosphate + Xanthine => Diphosphate + Xanthosine 5'-phosphate  (cytosol)
   Genes: k141_110_16 or k141_77_27
   Rhea 10800, 10801; KEGG R02142; MetaNetX MNXR105243

40. 5'-nucleotidase (XMP), EC 3.1.3.5
   H2O + Xanthosine 5'-phosphate => Phosphate + Xanthosine  (cytosol)
   Genes: k141_133_10 or k141_73_4
   Rhea 28530, 28531; KEGG R02719; MetaNetX MNXR102029

41. Cytosine deaminase, EC 3.5.4.1
   Cytosine + H2O + H+ => Ammonium + Uracil  (cytosol)
   Genes: k141_61_27
   Rhea 20605, 20606; KEGG R00974; MetaNetX MNXR96927

42. Cytidylate kinase (CMP), EC 2.7.4.14, 2.7.4.25
   ATP + CMP <=> ADP + CDP  (cytosol)
   Genes: k141_74_27
   Rhea 11600, 11601; KEGG R00512; MetaNetX MNXR97047

43. Nucleoside-diphosphate kinase (ATP:CDP), EC 2.7.4.6
   ATP + CDP <=> ADP + CTP  (cytosol)
   Genes: k141_3_1 or k141_8_8 or k141_93_34
   Rhea 25237, 25238; KEGG R00570; MetaNetX MNXR101936

44. Nucleoside-triphosphatase (CTP), EC 3.6.1.15, 3.6.1.5
   CTP + H2O => CDP + H+ + Phosphate  (cytosol)
   Genes: k141_19_84 or k141_94_98
   Rhea 29387, 29388; KEGG R00569; MetaNetX MNXR102045

45. Pyruvate kinase(4), EC 2.7.1.40
   CDP + H+ + Phosphoenolpyruvate => CTP + Pyruvate  (cytosol)
   Genes: k141_93_34
   KEGG R00572; MetaNetX MNXR103373

46. Nucleoside triphosphate pyrophosphorylase (ctp), EC 3.6.1.65, 3.6.1.8, 3.6.1.9
   CTP + H2O => CMP + H+ + Diphosphate  (cytosol)
   Genes: k141_155_5
   Rhea 27762, 27763; KEGG R00515; MetaNetX MNXR102053

47. Ribonucleoside triphosphate reductase  CTP, EC 1.17.4.2
   CTP + Reduced thioredoxin => DCTP + H2O + Oxidized thioredoxin  (cytosol)
   Genes: k141_19_89 or k141_26_5 or (k141_26_2 and k141_26_5)
   KEGG R02022; MetaNetX MNXR104076

48. DCTP deaminase, EC 3.5.4.13
   DCTP + H2O + H+ => DUTP + Ammonium  (cytosol)
   Genes: k141_19_30
   Rhea 22680, 22681; KEGG R02325; MetaNetX MNXR97201

49. DUTP diphosphatase, EC 3.6.1.-, 3.6.1.23, 3.6.1.9
   DUTP + H2O => DUMP + H+ + Diphosphate  (cytosol)
   Genes: k141_61_43
   Rhea 10248, 10249; KEGG R02100; MetaNetX MNXR97822

50. 5'-nucleotidase (dUMP), EC 3.1.3.5, 3.1.3.89
   DUMP + H2O => Deoxyuridine + Phosphate  (cytosol)
   Genes: k141_133_10
   Rhea 29355, 29356; KEGG R02102; MetaNetX MNXR102028

51. Deoxyuridine kinase (ATP:Deoxyuridine), EC 2.7.1.145, 2.7.1.21
   ATP + Deoxyuridine => ADP + DUMP + H+  (cytosol)
   Genes: k141_41_15
   Rhea 28206, 28207; KEGG R02099; MetaNetX MNXR97817

52. Uridylate kinase (dUMP), EC 2.7.4.13, 2.7.4.4, 2.7.4.9
   ATP + DUMP <=> ADP + DUDP  (cytosol)
   Genes: k141_39_56 or k141_72_3 or k141_74_27
   Rhea 30655, 30656; KEGG R02098; MetaNetX MNXR105160

53. Nucleoside-diphosphate kinase (ATP:dUDP), EC 2.7.4.6
   ATP + DUDP <=> ADP + DUTP  (cytosol)
   Genes: k141_3_1 or k141_8_8
   Rhea 28582, 28583; KEGG R02331; MetaNetX MNXR101938

54. Nucleoside-diphosphate kinase (ATP:dCDP), EC 2.7.4.6
   ATP + DCDP <=> ADP + DCTP  (cytosol)
   Genes: k141_3_1 or k141_8_8
   Rhea 27678, 27679; KEGG R02326; MetaNetX MNXR101939

55. Nucleoside triphosphate pyrophosphorylase (dctp), EC 3.6.1.12, 3.6.1.65, 3.6.1.9
   DCTP + H2O => DCMP + H+ + Diphosphate  (cytosol)
   Genes: k141_155_5
   Rhea 22636, 22637; KEGG R01668; MetaNetX MNXR97203

56. Cytidylate kinase (dCMP), EC 2.7.4.13, 2.7.4.14, 2.7.4.25
   ATP + DCMP <=> ADP + DCDP  (cytosol)
   Genes: k141_74_27
   Rhea 25094, 25095; KEGG R01665; MetaNetX MNXR97053

57. 5'-nucleotidase (dCMP), EC 3.1.3.5, 3.1.3.89
   DCMP + H2O => Deoxycytidine + Phosphate  (cytosol)
   Genes: k141_133_10 or k141_73_4
   Rhea 29363, 29364; KEGG R01664; MetaNetX MNXR102033

58. Deoxycytidine deaminase, EC 3.5.4.5
   Deoxycytidine + H2O + H+ => Deoxyuridine + Ammonium  (cytosol)
   Genes: k141_19_30 or k141_78_12
   Rhea 13433, 13434; KEGG R02485; MetaNetX MNXR97207

59. Ribonucleoside-triphosphate reductase (CTP) (flavodoxin)
   CTP + Flavodoxin (reduced) - obsolete => DCTP + Flavodoxin (oxidized) - obsolete + H2O  (cytosol)
   Genes: k141_26_5 or (k141_26_2 and k141_26_5)
   MetaNetX MNXR104077

60. Ribonucleoside-diphosphate reductase (CDP), EC 1.17.4.1
   CDP + Reduced thioredoxin => DCDP + H2O + Oxidized thioredoxin  (cytosol)
   Genes: k141_144_39 or k141_19_89 or (k141_144_38 and k141_144_39) or (k141_144_39 and k141_19_89)
   KEGG R02024; MetaNetX MNXR104064

61. Ribonucleoside-diphosphate reductase (CDP) (glutaredoxin)
   CDP + Glutaredoxin (reduced) => DCDP + Glutaredoxin (oxidized) + H2O  (cytosol)
   Genes: k141_144_39 or (k141_144_38 and k141_144_39)
   MetaNetX MNXR104065

62. Deoxyadenylate kinase, EC 2.7.4.11, 2.7.4.13, 2.7.4.3
   ATP + DAMP <=> ADP + DADP  (cytosol)
   Genes: k141_8_8
   Rhea 23100, 23101; KEGG R01547; MetaNetX MNXR96117

63. Nucleoside-diphosphate kinase (ATP:dADP), EC 2.7.4.6
   ATP + DADP <=> ADP + DATP  (cytosol)
   Genes: k141_3_1 or k141_8_8
   Rhea 27674, 27675; KEGG R01137; MetaNetX MNXR101940

64. GTP diphosphohydrolase, EC 3.6.1.5
   GTP + 2 H2O => GMP + 2 H+ + 2 Phosphate  (cytosol)
   Genes: k141_133_12
   MetaNetX MNXR100458

65. GTP amine hydrolysis (spontaneous)
   GTP + H2O + H+ => Ammonium + XTP  (cytosol)
   Genes: none (spontaneous)
   MetaNetX MNXR100459

66. Nucleoside triphosphate pyrophosphorylase (xtp), EC 3.6.1.-, 3.6.1.66
   H2O + XTP => H+ + Diphosphate + Xanthosine 5'-phosphate  (cytosol)
   Genes: k141_94_98
   Rhea 28610, 28611; KEGG R02720; MetaNetX MNXR102051

67. Nucleoside-diphosphate kinase (ATP:GDP), EC 2.7.4.6
   ATP + GDP <=> ADP + GTP  (cytosol)
   Genes: k141_3_1 or k141_8_8 or k141_93_34
   Rhea 27686, 27687; KEGG R00330; MetaNetX MNXR96119

68. Nucleoside-diphosphate kinase (ATP:UDP), EC 2.7.4.6
   ATP + UDP <=> ADP + UTP  (cytosol)
   Genes: k141_3_1 or k141_8_8
   Rhea 25098, 25099; KEGG R00156; MetaNetX MNXR101935

69. Ribonucleoside triphosphate reductase  UTP, EC 1.17.4.2
   Reduced thioredoxin + UTP => DUTP + H2O + Oxidized thioredoxin  (cytosol)
   Genes: k141_19_89 or k141_26_5 or (k141_26_2 and k141_26_5)
   KEGG R02023; MetaNetX MNXR104079

70. Ribonucleoside-triphosphate reductase (UTP) (flavodoxin)
   Flavodoxin (reduced) - obsolete + UTP => DUTP + Flavodoxin (oxidized) - obsolete + H2O  (cytosol)
   Genes: k141_26_5 or (k141_26_2 and k141_26_5)
   MetaNetX MNXR104080

71. Nicotinate-nucleotide adenylyltransferase, EC 2.7.7.1, 2.7.7.18
   ATP + H+ + Nicotinate D-ribonucleotide <=> Deamino-NAD+ + Diphosphate  (cytosol)
   Genes: k141_85_5
   Rhea 22860, 22861; KEGG R03005; MetaNetX MNXR101978

72. 5'-nucleotidase (UMP), EC 3.1.3.5
   H2O + UMP => Phosphate + Uridine  (periplasm)
   Genes: k141_73_4
   Rhea 29359, 29360; KEGG R00963; MetaNetX MNXR102032

73. 5'-nucleotidase (CMP), EC 3.1.3.5, 3.1.3.91
   CMP + H2O => Cytidine + Phosphate  (cytosol)
   Genes: k141_133_10 or k141_61_32 or k141_73_4
   Rhea 29367, 29368; KEGG R00511; MetaNetX MNXR102034

74. Cytidine deaminase, EC 3.5.4.5
   Cytidine + H2O + H+ => Ammonium + Uridine  (cytosol)
   Genes: k141_78_12
   Rhea 16069, 16070; KEGG R01878; MetaNetX MNXR97039

75. ATP:cytidine 5'-phosphotransferase, EC 2.7.1.213, 2.7.1.48
   ATP + Cytidine => ADP + CMP + H+  (cytosol)
   Genes: k141_144_51
   Rhea 24674, 24675; KEGG R00513; MetaNetX MNXR97041

76. Cytidine kinase (GTP), EC 2.7.1.213, 2.7.1.48
   Cytidine + GTP => CMP + GDP + H+  (cytosol)
   Genes: k141_144_51
   Rhea 28162, 28163; KEGG R00517; MetaNetX MNXR97042

77. 5'-nucleotidase (dAMP), EC 3.1.3.5, 3.1.3.89
   DAMP + H2O => Deoxyadenosine + Phosphate  (cytosol)
   Genes: k141_133_10 or k141_73_4
   Rhea 29371, 29372; KEGG R02088; MetaNetX MNXR102036

78. Deoxyadenosine deaminase, EC 3.5.4.4
   Deoxyadenosine + H2O + H+ => Deoxyinosine + Ammonium  (cytosol)
   Genes: k141_41_16 or k141_61_27
   Rhea 28190, 28191; KEGG R02556; MetaNetX MNXR97076

79. 5'-nucleotidase (AMP), EC 3.1.3.5
   AMP + H2O => Adenosine + Phosphate  (cytosol)
   Genes: k141_133_10 or k141_61_32 or k141_73_4
   Rhea 29375, 29376; KEGG R00183; MetaNetX MNXR102037

80. Adenosine deaminase, EC 3.5.4.4
   Adenosine + H2O + H+ => Inosine + Ammonium  (cytosol)
   Genes: k141_41_16 or k141_61_27
   Rhea 24408, 24409; KEGG R01560; MetaNetX MNXR95432

81. Adenosine kinase, EC 2.7.1.20, 2.7.1.74
   Adenosine + ATP => ADP + AMP + H+  (cytosol)
   Genes: k141_8_8
   Rhea 20824, 20825; KEGG R00185; MetaNetX MNXR95456

82. Nucleoside-triphosphatase (GTP), EC 3.6.1.15, 3.6.1.5, 3.6.5.1, 3.6.5.2, 3.6.5.3, 3.6.5.4, 3.6.5.5, 3.6.5.6
   GTP + H2O => GDP + H+ + Phosphate  (cytosol)
   Genes: k141_19_76 or k141_19_84 or k141_93_3 or k141_94_166 or (k141_19_76 and k141_57_1 and k141_94_98)
   Rhea 19669, 19670; KEGG R00335; MetaNetX MNXR102043

83. Nucleoside triphosphate pyrophosphorylase (gtp), EC 3.6.1.-, 3.6.1.8, 3.6.1.9
   GTP + H2O => GMP + H+ + Diphosphate  (cytosol)
   Genes: k141_10_34
   Rhea 29391, 29392; KEGG R00426; MetaNetX MNXR102052

84. Pyruvate kinase(2), EC 2.7.1.40
   H+ + Phosphoenolpyruvate + UDP => Pyruvate + UTP  (cytosol)
   Genes: k141_93_34
   KEGG R00659; MetaNetX MNXR103372

85. Pyruvate kinase(3), EC 2.7.1.40
   GDP + H+ + Phosphoenolpyruvate => GTP + Pyruvate  (cytosol)
   Genes: k141_93_34
   Rhea 30295, 30296; KEGG R00430; MetaNetX MNXR100460

86. Ribonucleoside-diphosphate reductase (ADP), EC 1.17.4.1
   ADP + Reduced thioredoxin => DADP + H2O + Oxidized thioredoxin  (cytosol)
   Genes: k141_144_38 or k141_144_39 or k141_19_89 or (k141_144_38 and k141_144_39) or (k141_144_39 and k141_19_89)
   KEGG R02017; MetaNetX MNXR104060

87. Ribonucleoside-diphosphate reductase (ADP) (glutaredoxin)
   ADP + Glutaredoxin (reduced) => DADP + Glutaredoxin (oxidized) + H2O  (cytosol)
   Genes: k141_144_39 or (k141_144_38 and k141_144_39)
   MetaNetX MNXR104061

88. Ribonucleoside-diphosphate reductase (GDP), EC 1.17.4.1
   GDP + Reduced thioredoxin => DGDP + H2O + Oxidized thioredoxin  (cytosol)
   Genes: k141_144_39 or k141_19_89 or (k141_144_38 and k141_144_39) or (k141_144_39 and k141_19_89)
   KEGG R02019; MetaNetX MNXR104062

89. Deoxyguanylate kinase (dGMP:ATP), EC 2.7.4.12, 2.7.4.13, 2.7.4.8
   ATP + DGMP <=> ADP + DGDP  (cytosol)
   Genes: k141_15_66
   Rhea 12697, 12698; KEGG R02090; MetaNetX MNXR97320

90. Nucleoside-diphosphate kinase (ATP:dGDP), EC 2.7.4.6
   ATP + DGDP <=> ADP + DGTP  (cytosol)
   Genes: k141_3_1 or k141_8_8
   Rhea 27690, 27691; KEGG R01857; MetaNetX MNXR96118

91. Nucleoside triphosphate pyrophosphorylase (dgtp), EC 3.6.1.-, 3.6.1.19, 3.6.1.9
   DGTP + H2O => DGMP + H+ + Diphosphate  (cytosol)
   Genes: k141_10_34
   Rhea 28362, 28363; KEGG R01855; MetaNetX MNXR102049

92. 5'-nucleotidase (dGMP), EC 3.1.3.5, 3.1.3.89
   DGMP + H2O => Deoxyguanosine + Phosphate  (cytosol)
   Genes: k141_133_10 or k141_73_4
   Rhea 29379, 29380; KEGG R01968; MetaNetX MNXR102038

93. Ribonucleoside-diphosphate reductase (GDP) (glutaredoxin)
   GDP + Glutaredoxin (reduced) => DGDP + Glutaredoxin (oxidized) + H2O  (cytosol)
   Genes: k141_144_39 or (k141_144_38 and k141_144_39)
   MetaNetX MNXR104063

94. Ribonucleoside-diphosphate reductase (UDP), EC 1.17.4.1
   Reduced thioredoxin + UDP => DUDP + H2O + Oxidized thioredoxin  (cytosol)
   Genes: k141_144_38 or k141_144_39 or k141_19_89 or (k141_144_38 and k141_144_39) or (k141_144_39 and k141_19_89)
   KEGG R02018; MetaNetX MNXR104066

95. Ribonucleoside-diphosphate reductase (UDP) (glutaredoxin)
   Glutaredoxin (reduced) + UDP => DUDP + Glutaredoxin (oxidized) + H2O  (cytosol)
   Genes: k141_144_39 or (k141_144_38 and k141_144_39)
   MetaNetX MNXR104067

96. Ribonucleoside triphosphate reductase  ATP, EC 1.17.4.2
   ATP + Reduced thioredoxin => DATP + H2O + Oxidized thioredoxin  (cytosol)
   Genes: k141_19_89 or k141_26_5 or (k141_26_2 and k141_26_5)
   KEGG R02014; MetaNetX MNXR104070

97. Ribonucleoside-triphosphate reductase (ATP) (flavodoxin)
   ATP + Flavodoxin (reduced) - obsolete => DATP + Flavodoxin (oxidized) - obsolete + H2O  (cytosol)
   Genes: k141_26_5 or (k141_26_2 and k141_26_5)
   MetaNetX MNXR104071

98. Ribonucleoside triphosphate reductase  GTP, EC 1.17.4.2
   GTP + Reduced thioredoxin => DGTP + H2O + Oxidized thioredoxin  (cytosol)
   Genes: k141_19_89 or k141_26_5 or (k141_26_2 and k141_26_5)
   KEGG R02020; MetaNetX MNXR104073

99. Ribonucleoside-triphosphate reductase (GTP) (flavodoxin)
   Flavodoxin (reduced) - obsolete + GTP => DGTP + Flavodoxin (oxidized) - obsolete + H2O  (cytosol)
   Genes: k141_26_5 or (k141_26_2 and k141_26_5)
   MetaNetX MNXR104074

100. DTMP kinase, EC 2.7.4.12, 2.7.4.13, 2.7.4.9
   ATP + DTMP <=> ADP + DTDP  (cytosol)
   Genes: k141_72_3
   Rhea 13517, 13518; KEGG R02094; MetaNetX MNXR97804

101. Nucleoside-diphosphate kinase (ATP:dTDP), EC 2.7.4.6
   ATP + DTDP <=> ADP + DTTP  (cytosol)
   Genes: k141_3_1 or k141_8_8
   Rhea 27682, 27683; KEGG R02093; MetaNetX MNXR101937

102. 5'-nucleotidase (dTMP), EC 3.1.3.35, 3.1.3.5, 3.1.3.89
   DTMP + H2O => Phosphate + Thymidine  (cytosol)
   Genes: k141_133_10 or k141_73_4
   Rhea 11080, 11081; KEGG R01569; MetaNetX MNXR102035

103. Thymidine kinase (ATP:thymidine), EC 2.7.1.145, 2.7.1.21
   ATP + Thymidine => ADP + DTMP + H+  (cytosol)
   Genes: k141_41_15 or k141_72_3
   Rhea 19129, 19130; KEGG R01567; MetaNetX MNXR104885

Subsystem: Nucleotide Salvage Pathway